Calvin-Benson-Bassham cycle in Dyadobacter sp. SG02
Subsystem of Dyadobacter_sp_SG02 (AuReMe/HoloInteract), a genome-scale metabolic model of Dyadobacter sp. SG02. It holds 9 reactions and 12 genes.

- β-D-fructofuranose 1,6-bisphosphate <=> D-glyceraldehyde 3-phosphate + glycerone phosphate in the cytosol. class II fructose-bisphosphate aldolase, encoded by (BMW93_RS23995) or (BMW93_RS15505).
- D-sedoheptulose 1,7-bisphosphate <=> glycerone phosphate + D-erythrose 4-phosphate in the cytosol. class II fructose-bisphosphate aldolase, encoded by BMW93_RS15505.
- D-glyceraldehyde 3-phosphate <=> glycerone phosphate in the cytosol. triose-phosphate isomerase, encoded by BMW93_RS12565.
- D-erythrose 4-phosphate + D-xylulose 5-phosphate <=> β-D-fructofuranose 6-phosphate + D-glyceraldehyde 3-phosphate in the cytosol. transketolase, encoded by (BMW93_RS28470) or (BMW93_RS01860) or (BMW93_RS08845) or (BMW93_RS01870).
- D-sedoheptulose 7-phosphate + D-glyceraldehyde 3-phosphate <=> D-ribose 5-phosphate + D-xylulose 5-phosphate in the cytosol. transketolase, encoded by (BMW93_RS28470) or (BMW93_RS01860) or (BMW93_RS08845) or (BMW93_RS01870).
- D-ribose 5-phosphate <=> D-ribulose 5-phosphate in the cytosol. ribose 5-phosphate isomerase B, encoded by (BMW93_RS02985) or (BMW93_RS28790).
- D-ribulose 5-phosphate <=> D-xylulose 5-phosphate in the cytosol. ribulose-phosphate 3-epimerase, encoded by BMW93_RS01840.
- β-D-fructofuranose 1,6-bisphosphate + H2O => β-D-fructofuranose 6-phosphate + phosphate in the cytosol. class 1 fructose-bisphosphatase, encoded by BMW93_RS11460.
- 3-phospho-D-glycerate + ATP <=> 3-phospho-D-glyceroyl phosphate + ADP in the cytosol. phosphoglycerate kinase, encoded by BMW93_RS15455.